One subsystem of Pseudomonas aeruginosa PA14 (Biobuilder-ai/coculture_Bmeg_Paer), a genome-scale metabolic model of Pseudomonas aeruginosa UCBPP-PA14: 3 reactions and 5 genes.
The model file names no subsystems; reactions are grouped by the subsystem or pathway that their identifiers have in BiGG, VMH, KEGG or MetaCyc, so a group may be only a fragment of its pathway.

1. Glycerol-3-phosphate dehydrogenase (FAD), EC 1.1.99.5, 1.1.5.3
   Flavin adenine dinucleotide oxidized + Glycerol 3-phosphate => Dihydroxyacetone phosphate + Flavin adenine dinucleotide reduced  (cytosol)
   Genes: PA14_24950 or PA14_17930
   Rhea 31283, 31284; KEGG R00848; MetaNetX MNXR99875

2. Inositol 2-dehydrogenase, EC 1.1.1.18
   Myo-Inositol + Nicotinamide adenine dinucleotide => H+ + Nicotinamide adenine dinucleotide - reduced + 2-Inosose  (cytosol)
   Genes: PA14_02930
   Rhea 16949, 16950; KEGG R01183; MetaNetX MNXR100842

3. 3-oxoacid CoA-transferase (Succinyl-CoA: acetoacetate), EC 2.8.3.5
   Acetoacetate + Succinyl-CoA => Acetoacetyl-CoA + Succinate  (cytosol)
   Genes: PA14_38660 and PA14_38640
   Rhea 25480, 25481; KEGG R00410; MetaNetX MNXR102148

Genes: PA14_24950, PA14_17930, PA14_02930, PA14_38660, PA14_38640

Subsystem: Central Metabolism